One subsystem of Lactobacillus rhamnosus strain 319_LRHA (Tjmoutinho/Lactobacillus), a genome-scale metabolic model of Lacticaseibacillus rhamnosus: 3 reactions and 6 genes.
The model file names no subsystems; reactions are grouped by the subsystem or pathway that their identifiers have in BiGG, VMH, KEGG or MetaCyc, so a group may be only a fragment of its pathway.

- H2O + H+ + 2-Phenylacetamide <-> NH3 + PACT in the cytosol. 2-phenylacetamide amidohydrolase (EC 3.5.1.4), encoded by 47715__SBML_DOTiSBML_DOT__peg_._764.
- NAD + CoA + Acetaldehyde <-> NADH + Acetyl-CoA + H+ in the cytosol. acetaldehyde:NAD+ oxidoreductase (CoA-acetylating) (EC 1.2.1.10), encoded by 47715__SBML_DOTiSBML_DOT__peg_._74.
- 2-Oxoglutarate + L-Phenylalanine <-> L-Glutamate + Phenylpyruvate in the cytosol. L-Phenylalanine:2-oxoglutarate aminotransferase (EC 2.6.1.1, 2.6.1.5, 2.6.1.57), encoded by (47715__SBML_DOTiSBML_DOT__peg_._1019 or 47715__SBML_DOTiSBML_DOT__peg_._2190) or (47715__SBML_DOTiSBML_DOT__peg_._2342 or 47715__SBML_DOTiSBML_DOT__peg_._2353).

Genes: 47715__SBML_DOTiSBML_DOT__peg_._764, 47715__SBML_DOTiSBML_DOT__peg_._74, 47715__SBML_DOTiSBML_DOT__peg_._1019, 47715__SBML_DOTiSBML_DOT__peg_._2190, 47715__SBML_DOTiSBML_DOT__peg_._2342, 47715__SBML_DOTiSBML_DOT__peg_._2353

Subsystem: Phenylalanine metabolism